# Cardiolipin Biosynthesis CL(14:0/18:4(6Z,9Z,12Z,15Z)/18:1(9Z)/20:5(5Z,8Z,11Z,14Z,17Z)) (SMP0201349, PW203042)

Organism: Homo sapiens
Category: Metabolic

## Description
Cardiolipin (CL) is an important component of the inner mitochondrial membrane where it constitutes about 20% of the total lipid composition. It is essential for the optimal function of numerous enzymes that are involved in mitochondrial energy metabolism (Wikipedia). Cardiolipin biosynthesis occurs mainly in the mitochondria, but there also exists an alternative synthesis route for CDP-diacylglycerol that takes place in the endoplasmic reticulum. This second route may supplement this pathway. All membrane-localized enzymes are coloured dark green in the image. First, dihydroxyacetone phosphate (or glycerone phosphate) from glycolysis is used by the cytosolic enzyme glycerol-3-phosphate dehydrogenase [NAD(+)] to synthesize sn-glycerol 3-phosphate. Second, the mitochondrial outer membrane enzyme glycerol-3-phosphate acyltransferase esterifies an acyl-group to the sn-1 position of sn-glycerol 3-phosphate to form 1-acyl-sn-glycerol 3-phosphate (lysophosphatidic acid or LPA). Third, the enzyme 1-acyl-sn-glycerol-3-phosphate acyltransferase converts LPA into phosphatidic acid (PA or 1,2-diacyl-sn-glycerol 3-phosphate) by esterifying an acyl-group to the sn-2 position of the glycerol backbone. PA is then transferred to the inner mitochondrial membrane to continue cardiolipin synthesis. Fourth, magnesium-dependent phosphatidate cytidylyltransferase catalyzes the conversion of PA into CDP-diacylglycerol. Fifth, CDP-diacylglycerol--glycerol-3-phosphate 3-phosphatidyltransferase synthesizes phosphatidylglycerophosphate (PGP). Sixth, phosphatidylglycerophosphatase and protein-tyrosine phosphatase dephosphorylates PGP to form phosphatidylglycerol (PG). Last, cardiolipin synthase catalyzes the synthesis of cardiolipin by transferring a phosphatidyl group from a second CDP-diacylglycerol to PG. It requires a divalent metal cation cofactor.

## Reactions among these elements
1. Dihydroxyacetone phosphate + NADH => Glycerol 3-phosphate + NAD; catalyst: Glycerol-3-phosphate dehydrogenase [NAD(+)], cytoplasmic (GPD1)
2. Tetradecanoyl-CoA  + Glycerol 3-phosphate => Coenzyme A + LysoPA(14:0/0:0); catalyst: Glycerol-3-phosphate acyltransferase (GPAM), glycerol-3-phosphate acyltransferase
3. LysoPA(14:0/0:0) + Stearidonoyl-CoA => Coenzyme A + PA(14:0/18:4(6Z,9Z,12Z,15Z)); catalyst: 1-Acyl-sn-glycerol-3-phosphate acyltransferase epsilon

## Proteins
Glycerol-3-phosphate dehydrogenase [NAD(+)], cytoplasmic (GPD1, P21695); 1-Acyl-sn-glycerol-3-phosphate acyltransferase epsilon (AGPAT5, Q9NUQ2); Phosphatidate cytidylyltransferase 2 (CDS2, O95674); CDP-diacylglycerol--glycerol-3-phosphate 3-phosphatidyltransferase, mitochondrial (PGS1, Q32NB8); Phosphatidylglycerophosphatase and protein-tyrosine phosphatase 1 (PTPMT1, Q8WUK0); Cardiolipin synthase (CRLS1, Q9UJA2); Glycerol-3-phosphate acyltransferase

## Genes in the diagram
GPAM

## Metabolites
CDP-DG(18:1(9Z)/20:5(5Z,8Z,11Z,14Z,17Z)); Coenzyme A; Cytidine monophosphate; Cytidine triphosphate; Dihydroxyacetone phosphate; Glycerol 3-phosphate; Hydrogen Ion; LysoPA(14:0/0:0); NAD; NADH; PA(14:0/18:4(6Z,9Z,12Z,15Z)); PG(16:0/16:0); Phosphate; Pyrophosphate; Stearidonoyl-CoA; Tetradecanoyl-CoA ; Water

## References
PMID 16678169, PMID 21173190, PMID 22409430, PMID 18238778, PMID 24549054, PMID 7772607, PMID 14702039, PMID 17974005